Triacylglycerol Degradation TG(16:0/18:2(9Z,12Z)/16:0) (SMP0012516, PW013379)

Organism: Arabidopsis thaliana
Category: Metabolite Pathway / Metabolic

Description
In higher plants, the primary seed storage reserve is triacylglycerol rather than carbohydrates. Thus, triacylglycerol degradation is an important pathway from which plants obtain energy for growth. First, triacylglycerol lipase, an enzyme localized to the oil body (storage vacuole) membrane, catalyzes the conversion of a triglyceride into a 1,2-diglyceride. Second, the predicted enzyme diglyceride lipase (coloured orange in the image) is theorized to catalyze the conversion of a 1,2-diglyceride iinto a 2-acylglycerol. Third, a 2-acylglycerol is spontaneously converted into a 1-monoglyceride. Fourth, acylhydrolase catalyzes the conversion of a 1-monoglyceride into glycerol. Fifth, glycerol kinase catalyzes the conversion of glycerol into glycerol 3-phosphate. Sixth, glycerol-3-phosphate dehydrogenase (coloured dark green in the image), localized to the mitochondrial inner membrane, catalyzes the conversion of glycerol 3-phosphate into glycerone phosphate.

Reactions
1. Water + TG(16:0/18:2(9Z,12Z)/16:0) => Palmitic acid + Hydrogen Ion + DG(16:0/18:2(9Z,12Z)/0:0); catalysed by triacylglycerol lipase (SDP1); EC 3.1.1.3
2. Water + DG(16:0/18:2(9Z,12Z)/0:0) => Palmitic acid + Hydrogen Ion + MG(0:0/18:2(9Z,12Z)/0:0); catalysed by diglyceride lipase (?); EC 3.1.1.34/3.1.1.79
3. MG(0:0/18:2(9Z,12Z)/0:0) => MG(18:2(9Z,12Z)/0:0/0:0); spontaneous
4. Water + MG(18:2(9Z,12Z)/0:0/0:0) => Glycerol + Linoleic acid + Hydrogen Ion; catalysed by acylhydrolase (DSEL); EC 3.1.1.23
5. Glycerol + Adenosine triphosphate <=> Adenosine diphosphate + Hydrogen Ion + Glycerol 3-phosphate; catalysed by glycerol kinase (NHO1); EC 2.7.1.30
6. Transport: Glycerol 3-phosphate [Cytosol] => Glycerol 3-phosphate [Mitochondrial Inner Membrane]; transporter: glycerol 3-phosphate transporter (?)
7. Glycerol 3-phosphate + an electron-transfer quinone => Glycerone phosphate + electron-transfer quinol; catalysed by glycerol-3-phosphate dehydrogenase (SDP6); EC 1.1.5.3

Linked pathways
diacylglycerol and triacylglycerol biosynthesis via TG(16:0/18:2(9Z,12Z)/16:0)

Proteins
glycerol kinase (NHO1, Q9M8L4); acylhydrolase (DSEL, O49523); glycerol 3-phosphate transporter (?, Z0Z000); glycerol-3-phosphate dehydrogenase (SDP6, Q9SS48); diglyceride lipase (?, Z0Z000); triacylglycerol lipase (SDP1, Q9LZA6)

Metabolites
Adenosine diphosphate; Adenosine triphosphate; DG(16:0/18:2(9Z,12Z)/0:0); Glycerol; Glycerol 3-phosphate; Glycerone phosphate; Hydrogen Ion; Linoleic acid; MG(0:0/18:2(9Z,12Z)/0:0); MG(18:2(9Z,12Z)/0:0/0:0); Palmitic acid; TG(16:0/18:2(9Z,12Z)/16:0); Water; an electron-transfer quinone; electron-transfer quinol

References
PMID 22303259, PMID 21477884, PMID 14756771, PMID 12586344, PMID 11130712, PMID 27862469, PMID 11130713